One subsystem of 1403336.3 (emmamglass/Bacterial_Pathogens_GENRE_Database), a genome-scale metabolic model of Porphyromonas gingivalis AJW4: 5 reactions and 1 gene.
The model file names no subsystems; reactions are grouped by the subsystem or pathway that their identifiers have in BiGG, VMH, KEGG or MetaCyc, so a group may be only a fragment of its pathway.
The model names genes by KEGG entries, such as pcre:NCTC12858_01299. These are probably homologs, not this organism's own genes.

1. cholest-5-ene-3beta,7alpha,25-triol:NAD+ 3-oxidoreductase, EC 1.1.1.181
   7alpha,25-Dihydroxycholesterol + NAD <-> 7alpha,25-Dihydroxy-4-cholesten-3-one + NADH + H+  (cytosol)
   Genes: pcre:NCTC12858_01299

2. 3beta-hydroxy-delta5-C27-steroid oxidoreductase, EC 1.1.1.181
   7alpha-Hydroxycholesterol + NAD <-> 7alpha-Hydroxycholest-4-en-3-one + NADH + H+  (cytosol)
   Genes: pcre:NCTC12858_01299

3. 3beta,7alpha-dihydroxy-5-cholestenoate:NAD+ 3-oxidoreductase, EC 1.1.1.181
   3beta,7alpha-Dihydroxy-5-cholestenoate + NAD <-> 7alpha-Hydroxy-3-oxo-4-cholestenoate + NADH + H+  (cytosol)
   Genes: pcre:NCTC12858_01299

4. 7alpha,27-dihydroxycholesterol:NAD+ 3-oxidoreductase, EC 1.1.1.181
   7alpha,27-Dihydroxycholesterol + NAD <-> 7alpha,26-Dihydroxy-4-cholesten-3-one + NADH + H+  (cytosol)
   Genes: pcre:NCTC12858_01299

5. (24S)-cholest-5-ene-3beta,7alpha,24-triol:NAD+ 3-oxidoreductase, EC 1.1.1.181
   (24S)-Cholest-5-ene-3beta,7alpha,24-triol + NAD <-> 7alpha,24-Dihydroxy-4-cholesten-3-one + NADH + H+  (cytosol)
   Genes: pcre:NCTC12858_01299

Subsystem: Primary bile acid biosynthesis